A KEGG organism pathway
Organism: Dactylosporangium vinaceum NRRL B-16293 (Prokaryotes > Bacteria > Actinomycetota > Dactylosporangium)
Derived from the reference map by orthology, which does not show that the pathway is active here.

Reactions:
* epsilon-Caprolactone => 6-Hydroxyhexanoic acid. epsilon-Caprolactone + H2O <=> 6-Hydroxyhexanoic acid (R03751, EC 3.1.1.17, 3.1.1.83). Catalysed by gluconolactonase: Dmats_20155; epsilon-lactone hydrolase: Dmats_24580.
* 5-Carboxy-2-pentenoyl-CoA => (3S)-3-Hydroxyadipyl-CoA. 5-Carboxy-2-pentenoyl-CoA + H2O <=> (3S)-3-Hydroxyadipyl-CoA (R06942, EC 4.2.1.17). Catalysed by enoyl-CoA hydratase: Dmats_07235; 3-hydroxyacyl-CoA dehydrogenase / enoyl-CoA hydratase / 3-hydroxybutyryl-CoA epimerase: Dmats_22960.
* (3S)-3-Hydroxyadipyl-CoA => 3-Oxoadipyl-CoA. (3S)-3-Hydroxyadipyl-CoA + NAD+ <=> 3-Oxoadipyl-CoA + NADH + H+ (R06941, EC 1.1.1.35). Catalysed by 3-hydroxyacyl-CoA dehydrogenase / enoyl-CoA hydratase / 3-hydroxybutyryl-CoA epimerase: Dmats_22960.
* Cyclohexane => Cyclohexanol. Cyclohexane + Oxygen + NADH + H+ <=> Cyclohexanol + NAD+ + H2O (R06945, EC 1.14.15.3). Catalysed by alkane 1-monooxygenase: Dmats_19130.

This pathway is Caprolactam degradation - Dactylosporangium vinaceum NRRL B-16293.
KEGG pathway dmat00930
Class: Metabolism > Xenobiotics biodegradation and metabolism
